One subsystem of AGORA2 Enterococcus faecalis B4674, a genome-scale metabolic model of Enterococcus faecalis B4674, version 2.01: 6 reactions and 7 genes.

reaction | equation | compartment | EC | gene rule | PMID
Alanine glyoxylate aminotransferase (irreversible) | L-alanine + glyoxylate → Glycine + Pyruvate | cytosol | 2.6.1.44 | SQQ_RS17765 and SQQ_RS17765 | -
Alanine Racemase | L-alanine ⇌ D-alanine | cytosol | 5.1.1.1 | 1157410.3.575.peg | -
D-alanine--D-alanine ligase (EC 6.3.2.4) | 2 D-alanine + ATP → ADP + D-Alanyl-D-alanine + H+ + phosphate | cytosol | 6.3.2.4 | - | -
Argininosuccinate Lyase | N(omega)-(L-Arginino)succinate ⇌ L-arginine + Fumarate | cytosol | 4.3.2.1 | 1157410.3.1963_25.peg | -
L-Asparagine Amidohydrolase / Cyanoamino Acid Metabolism / Nitrogen Metabolism Ec:3.5.1.1 Ec:3.5.1.38 | L-asparagine + H2O → L-aspartate + Ammonium | cytosol | 3.5.1.38 | 1157410.3.877_15.peg | -
Aspartate Transaminase | 2-Oxoglutarate + L-aspartate ⇌ L-glutamate + Oxaloacetate | cytosol | 2.6.1.1 | 1157410.3.1973.peg or 1157410.3.3007.peg or 1157410.3.616.peg | -

Subsystem: Alanine and aspartate metabolism